Murein Recycling in Acetomicrobium hydrogeniformans ATCC BAA 1850
Subsystem of EMBL GEMs Acetomicrobium hydrogeniformans ATCC BAA 1850, a genome-scale metabolic model of Acetomicrobium hydrogeniformans ATCC BAA 1850. It holds 3 reactions and 7 genes.
The model file names no subsystems; reactions are grouped by the subsystem or pathway that their identifiers have in BiGG, VMH, KEGG or MetaCyc, so a group may be only a fragment of its pathway.

reaction | equation | compartment | EC | gene rule | PMID
Murein L,D-endopeptidase (murein3px3p) (periplasm) | H2O + Two disacharide linked murein units, tripeptide crosslinked tripeptide (A2pm->A2pm) (middle of chain) -> Two linked disacharide tripeptide murein units (uncrosslinked, middle of chain) | periplasm | - | WP_009200456.1 or WP_009201406.1 or WP_057941028.1 | -
Murein lytic transglycosylase (murein3p3p) (periplasm) | Two linked disacharide tripeptide murein units (uncrosslinked, middle of chain) -> 2 N-Acetyl-D-glucosamine(anhydrous)N-Acetylmuramyl-tripeptide | periplasm | - | WP_009200894.1 or WP_009202044.1 or WP_057940805.1 | -
N-Acetyl-D-glucosamine(anhydrous)N-Acetylmuramyl-tripeptide amidase (periplasm) | N-Acetyl-D-glucosamine(anhydrous)N-Acetylmuramyl-tripeptide + H2O -> L-alanine-D-glutamate-meso-2,6-diaminoheptanedioate + N-Acetyl-D-glucosamine(anhydrous)N-Acetylmuramic acid | periplasm | - | WP_009200239.1 | -